One subsystem of 2702.169 (emmamglass/bacterialvaginosis_interactions), a genome-scale metabolic model of Gardnerella vaginalis: 4 reactions and 11 genes.
The model file names no subsystems; reactions are grouped by the subsystem or pathway that their identifiers have in BiGG, VMH, KEGG or MetaCyc, so a group may be only a fragment of its pathway.
Gene identifiers with a prefix, such as gvh:HMPREF9231_0819, appear to be sequence matches in KEGG and can belong to other species.

reaction | equation | compartment | EC | gene rule | PMID
5-methyltetrahydropteroyltri-L-glutamate:L-selenohomocysteine Se-methyltransferase | Selenohomocysteine + 5-Methyltetrahydropteroyltri-L-glutamate <-> Tetrahydropteroyltri-L-glutamate + Selenomethionine | cytosol | 2.1.1.13, 2.1.1.14 | gvh:HMPREF9231_0819 or daa:AKL17_2636 | -
ATP:selenate adenylyltransferase | Selenate + ATP <-> PPi + Adenylylselenate | cytosol | 2.7.7.4 | abq:ABAZ39_06030 or rpe:RPE_1761 or gak:X907_0578 or pmob:HG718_01310 or azt:TSH58p_03810 | -
Hydrogen selenide:NADP+ oxidoreductase | Selenite + 3 NADPH + 4 H+ <-> Selenide + 3 H2O + 3 NADP | cytosol | 1.8.1.-, 1.8.1.9 | tac:Ta0984 or cmr:Cycma_1744 or gvg:HMPREF0421_20118 or tsm:ASU32_13775 | -
methaneselenol:NADP+ oxidoreductase | Methylselenic acid + 2 NADPH + 3 H+ <-> Methaneselenol + 2 H2O + 2 NADP | cytosol | 1.8.1.9 | tac:Ta0984 or cmr:Cycma_1744 or gvg:HMPREF0421_20118 or tsm:ASU32_13775 | -

Genes: gvh:HMPREF9231_0819, daa:AKL17_2636, abq:ABAZ39_06030, rpe:RPE_1761, gak:X907_0578, pmob:HG718_01310, azt:TSH58p_03810, tac:Ta0984, cmr:Cycma_1744, gvg:HMPREF0421_20118, tsm:ASU32_13775

Subsystem: Selenocompound metabolism